# Metabolic pathways - Lichenostomus cassidix (helmeted honeyeater) (part 1 of 4)
KEGG pathway lcai01100
Organism: Lichenostomus cassidix (helmeted honeyeater)
Projected from a reference pathway through KEGG orthologs, so not all of it need apply to this organism.
Only part of this genome's gene assignments is listed here.
Class: Pathway map

Fatty acid biosynthesis, elongation (module M00083, complete in this genome)
1) Acetyl-[acyl-carrier protein] + Malonyl-[acyl-carrier protein] <=> Acetoacetyl-[acp]. Acetyl-[acyl-carrier protein] + Malonyl-[acyl-carrier protein] <=> Acetoacetyl-[acp] + CO2 + Acyl-carrier protein (R04355, EC 2.3.1.179, 2.3.1.85). Catalysed by fatty acid synthase, animal type: FASN (146429328); 3-oxoacyl-[acyl-carrier-protein] synthase II: OXSM (146441177).
2) Acetoacetyl-[acp] <=> (3R)-3-Hydroxybutanoyl-[acyl-carrier protein]. (3R)-3-Hydroxybutanoyl-[acyl-carrier protein] + NADP+ <=> Acetoacetyl-[acp] + NADPH + H+ (R04533, EC 2.3.1.85). Catalysed by fatty acid synthase, animal type: FASN.
3) (3R)-3-Hydroxybutanoyl-[acyl-carrier protein] <=> But-2-enoyl-[acyl-carrier protein]. (3R)-3-Hydroxybutanoyl-[acyl-carrier protein] <=> But-2-enoyl-[acyl-carrier protein] + H2O (R04428, EC 2.3.1.85). Catalysed by fatty acid synthase, animal type: FASN.
4) But-2-enoyl-[acyl-carrier protein] <=> Butyryl-[acp]. Butyryl-[acp] + NADP+ <=> But-2-enoyl-[acyl-carrier protein] + NADPH + H+ (R04430, EC 2.3.1.85, 1.3.1.-). Catalysed by fatty acid synthase, animal type: FASN; mitochondrial enoyl-[acyl-carrier protein] reductase / trans-2-enoyl-CoA reductase: MECR (146427885).
5) Butyryl-[acp] + Malonyl-[acyl-carrier protein] <=> 3-Oxohexanoyl-[acp]. Butyryl-[acp] + Malonyl-[acyl-carrier protein] <=> 3-Oxohexanoyl-[acp] + CO2 + Acyl-carrier protein (R04952, EC 2.3.1.179, 2.3.1.85). Catalysed by fatty acid synthase, animal type: FASN; 3-oxoacyl-[acyl-carrier-protein] synthase II: OXSM.
6) 3-Oxohexanoyl-[acp] <=> (3R)-3-Hydroxyhexanoyl-[acyl-carrier protein]. (3R)-3-Hydroxyhexanoyl-[acyl-carrier protein] + NADP+ <=> 3-Oxohexanoyl-[acp] + NADPH + H+ (R04953, EC 2.3.1.85). Catalysed by fatty acid synthase, animal type: FASN.
7) (3R)-3-Hydroxyhexanoyl-[acyl-carrier protein] <=> trans-Hex-2-enoyl-[acp]. (3R)-3-Hydroxyhexanoyl-[acyl-carrier protein] <=> trans-Hex-2-enoyl-[acp] + H2O (R04954, EC 2.3.1.85). Catalysed by fatty acid synthase, animal type: FASN.
8) trans-Hex-2-enoyl-[acp] <=> Hexanoyl-[acp]. Hexanoyl-[acp] + NADP+ <=> trans-Hex-2-enoyl-[acp] + NADPH + H+ (R04956, EC 2.3.1.85, 1.3.1.-). Catalysed by fatty acid synthase, animal type: FASN; mitochondrial enoyl-[acyl-carrier protein] reductase / trans-2-enoyl-CoA reductase: MECR.
9) Hexanoyl-[acp] + Malonyl-[acyl-carrier protein] <=> 3-Oxooctanoyl-[acp]. Hexanoyl-[acp] + Malonyl-[acyl-carrier protein] <=> 3-Oxooctanoyl-[acp] + CO2 + Acyl-carrier protein (R04957, EC 2.3.1.179, 2.3.1.85). Catalysed by fatty acid synthase, animal type: FASN; 3-oxoacyl-[acyl-carrier-protein] synthase II: OXSM.
10) 3-Oxooctanoyl-[acp] <=> (3R)-3-Hydroxyoctanoyl-[acyl-carrier protein]. (3R)-3-Hydroxyoctanoyl-[acyl-carrier protein] + NADP+ <=> 3-Oxooctanoyl-[acp] + NADPH + H+ (R04536, EC 2.3.1.85). Catalysed by fatty acid synthase, animal type: FASN.
11) (3R)-3-Hydroxyoctanoyl-[acyl-carrier protein] <=> trans-Oct-2-enoyl-[acp]. (3R)-3-Hydroxyoctanoyl-[acyl-carrier protein] <=> trans-Oct-2-enoyl-[acp] + H2O (R04537, EC 2.3.1.85). Catalysed by fatty acid synthase, animal type: FASN.
12) trans-Oct-2-enoyl-[acp] <=> Octanoyl-[acp]. Octanoyl-[acp] + NADP+ <=> trans-Oct-2-enoyl-[acp] + NADPH + H+ (R04959, EC 2.3.1.85, 1.3.1.-). Catalysed by fatty acid synthase, animal type: FASN; mitochondrial enoyl-[acyl-carrier protein] reductase / trans-2-enoyl-CoA reductase: MECR.
13) Octanoyl-[acp] + Malonyl-[acyl-carrier protein] <=> 3-Oxodecanoyl-[acp]. Octanoyl-[acp] + Malonyl-[acyl-carrier protein] <=> 3-Oxodecanoyl-[acp] + CO2 + Acyl-carrier protein (R04960, EC 2.3.1.179, 2.3.1.85). Catalysed by fatty acid synthase, animal type: FASN; 3-oxoacyl-[acyl-carrier-protein] synthase II: OXSM.
14) 3-Oxodecanoyl-[acp] <=> (3R)-3-Hydroxydecanoyl-[acyl-carrier protein]. (3R)-3-Hydroxydecanoyl-[acyl-carrier protein] + NADP+ <=> 3-Oxodecanoyl-[acp] + NADPH (R04534, EC 2.3.1.85). Catalysed by fatty acid synthase, animal type: FASN.
15) (3R)-3-Hydroxydecanoyl-[acyl-carrier protein] <=> trans-Dec-2-enoyl-[acp]. (3R)-3-Hydroxydecanoyl-[acyl-carrier protein] <=> trans-Dec-2-enoyl-[acp] + H2O (R04535, EC 2.3.1.85). Catalysed by fatty acid synthase, animal type: FASN.
16) trans-Dec-2-enoyl-[acp] <=> Decanoyl-[acp]. Decanoyl-[acp] + NADP+ <=> trans-Dec-2-enoyl-[acp] + NADPH + H+ (R04962, EC 2.3.1.85, 1.3.1.-). Catalysed by fatty acid synthase, animal type: FASN; mitochondrial enoyl-[acyl-carrier protein] reductase / trans-2-enoyl-CoA reductase: MECR.
17) Decanoyl-[acp] + Malonyl-[acyl-carrier protein] <=> 3-Oxododecanoyl-[acp]. Decanoyl-[acp] + Malonyl-[acyl-carrier protein] <=> 3-Oxododecanoyl-[acp] + CO2 + Acyl-carrier protein (R04963, EC 2.3.1.179, 2.3.1.85). Catalysed by fatty acid synthase, animal type: FASN; 3-oxoacyl-[acyl-carrier-protein] synthase II: OXSM.
18) 3-Oxododecanoyl-[acp] <=> (3R)-3-Hydroxydodecanoyl-[acyl-carrier protein]. (3R)-3-Hydroxydodecanoyl-[acyl-carrier protein] + NADP+ <=> 3-Oxododecanoyl-[acp] + NADPH + H+ (R04964, EC 2.3.1.85). Catalysed by fatty acid synthase, animal type: FASN.
19) (3R)-3-Hydroxydodecanoyl-[acyl-carrier protein] <=> trans-Dodec-2-enoyl-[acp]. (3R)-3-Hydroxydodecanoyl-[acyl-carrier protein] <=> trans-Dodec-2-enoyl-[acp] + H2O (R04965, EC 2.3.1.85). Catalysed by fatty acid synthase, animal type: FASN.
20) trans-Dodec-2-enoyl-[acp] <=> Dodecanoyl-[acyl-carrier protein]. Dodecanoyl-[acyl-carrier protein] + NADP+ <=> trans-Dodec-2-enoyl-[acp] + NADPH + H+ (R04725, EC 2.3.1.85, 1.3.1.-). Catalysed by fatty acid synthase, animal type: FASN; mitochondrial enoyl-[acyl-carrier protein] reductase / trans-2-enoyl-CoA reductase: MECR.
21) Dodecanoyl-[acyl-carrier protein] + Malonyl-[acyl-carrier protein] <=> 3-Oxotetradecanoyl-[acp]. Dodecanoyl-[acyl-carrier protein] + Malonyl-[acyl-carrier protein] <=> 3-Oxotetradecanoyl-[acp] + CO2 + Acyl-carrier protein (R04726, EC 2.3.1.179, 2.3.1.85). Catalysed by fatty acid synthase, animal type: FASN; 3-oxoacyl-[acyl-carrier-protein] synthase II: OXSM.
22) 3-Oxotetradecanoyl-[acp] <=> (3R)-3-Hydroxytetradecanoyl-[acyl-carrier protein]. (3R)-3-Hydroxytetradecanoyl-[acyl-carrier protein] + NADP+ <=> 3-Oxotetradecanoyl-[acp] + NADPH + H+ (R04566, EC 2.3.1.85). Catalysed by fatty acid synthase, animal type: FASN.
23) (3R)-3-Hydroxytetradecanoyl-[acyl-carrier protein] <=> trans-Tetradec-2-enoyl-[acp]. (3R)-3-Hydroxytetradecanoyl-[acyl-carrier protein] <=> trans-Tetradec-2-enoyl-[acp] + H2O (R04568, EC 2.3.1.85). Catalysed by fatty acid synthase, animal type: FASN.
24) trans-Tetradec-2-enoyl-[acp] <=> Tetradecanoyl-[acp]. Tetradecanoyl-[acp] + NADP+ <=> trans-Tetradec-2-enoyl-[acp] + NADPH + H+ (R04967, EC 2.3.1.85, 1.3.1.-). Catalysed by fatty acid synthase, animal type: FASN; mitochondrial enoyl-[acyl-carrier protein] reductase / trans-2-enoyl-CoA reductase: MECR.
25) Tetradecanoyl-[acp] + Malonyl-[acyl-carrier protein] <=> 3-Oxohexadecanoyl-[acp]. Tetradecanoyl-[acp] + Malonyl-[acyl-carrier protein] <=> 3-Oxohexadecanoyl-[acp] + CO2 + Acyl-carrier protein (R04968, EC 2.3.1.179, 2.3.1.85). Catalysed by fatty acid synthase, animal type: FASN; 3-oxoacyl-[acyl-carrier-protein] synthase II: OXSM.
26) 3-Oxohexadecanoyl-[acp] <=> (3R)-3-Hydroxypalmitoyl-[acyl-carrier protein]. (3R)-3-Hydroxypalmitoyl-[acyl-carrier protein] + NADP+ <=> 3-Oxohexadecanoyl-[acp] + NADPH + H+ (R04543, EC 2.3.1.85). Catalysed by fatty acid synthase, animal type: FASN.
27) (3R)-3-Hydroxypalmitoyl-[acyl-carrier protein] <=> trans-Hexadec-2-enoyl-[acp]. (3R)-3-Hydroxypalmitoyl-[acyl-carrier protein] <=> trans-Hexadec-2-enoyl-[acp] + H2O (R04544, EC 2.3.1.85). Catalysed by fatty acid synthase, animal type: FASN.
28) trans-Hexadec-2-enoyl-[acp] <=> Hexadecanoyl-[acp]. Hexadecanoyl-[acp] + NADP+ <=> trans-Hexadec-2-enoyl-[acp] + NADPH + H+ (R04970, EC 2.3.1.85, 1.3.1.-). Catalysed by fatty acid synthase, animal type: FASN; mitochondrial enoyl-[acyl-carrier protein] reductase / trans-2-enoyl-CoA reductase: MECR.

beta-Oxidation (module M00087, complete in this genome)
1) Palmitoyl-CoA <=> trans-Hexadec-2-enoyl-CoA. Palmitoyl-CoA + FAD <=> trans-Hexadec-2-enoyl-CoA + FADH2 (R01279, EC 1.3.3.6). Catalysed by acyl-CoA oxidase: ACOX1 (146429599), ACOX3 (146438769).
2) trans-Hexadec-2-enoyl-CoA <=> (S)-3-Hydroxyhexadecanoyl-CoA. (S)-3-Hydroxyhexadecanoyl-CoA <=> trans-Hexadec-2-enoyl-CoA + H2O (R04738, EC 4.2.1.17). Catalysed by enoyl-CoA hydratase / 3-hydroxyacyl-CoA dehydrogenase / 3,2-trans-enoyl-CoA isomerase: EHHADH (146433534).
3) (S)-3-Hydroxyhexadecanoyl-CoA <=> 3-Oxopalmitoyl-CoA. (S)-3-Hydroxyhexadecanoyl-CoA + NAD+ <=> 3-Oxopalmitoyl-CoA + NADH + H+ (R04737, EC 1.1.1.35). Catalysed by enoyl-CoA hydratase / 3-hydroxyacyl-CoA dehydrogenase / 3,2-trans-enoyl-CoA isomerase: EHHADH.
4) 3-Oxopalmitoyl-CoA <=> Tetradecanoyl-CoA + Acetyl-CoA. Tetradecanoyl-CoA + Acetyl-CoA <=> CoA + 3-Oxopalmitoyl-CoA (R03991, EC 2.3.1.16). Catalysed by acetyl-CoA acyltransferase 2: ACAA2 (146425234).
5) Tetradecanoyl-CoA <=> trans-Tetradec-2-enoyl-CoA. Tetradecanoyl-CoA + FAD <=> trans-Tetradec-2-enoyl-CoA + FADH2 (R03990, EC 1.3.3.6). Catalysed by acyl-CoA oxidase: ACOX1, ACOX3.
6) trans-Tetradec-2-enoyl-CoA <=> (S)-3-Hydroxytetradecanoyl-CoA. (S)-3-Hydroxytetradecanoyl-CoA <=> trans-Tetradec-2-enoyl-CoA + H2O (R04740, EC 4.2.1.17). Catalysed by enoyl-CoA hydratase / 3-hydroxyacyl-CoA dehydrogenase / 3,2-trans-enoyl-CoA isomerase: EHHADH.
7) (S)-3-Hydroxytetradecanoyl-CoA <=> 3-Oxotetradecanoyl-CoA. (S)-3-Hydroxytetradecanoyl-CoA + NAD+ <=> 3-Oxotetradecanoyl-CoA + NADH (R04739, EC 1.1.1.35). Catalysed by enoyl-CoA hydratase / 3-hydroxyacyl-CoA dehydrogenase / 3,2-trans-enoyl-CoA isomerase: EHHADH.
8) 3-Oxotetradecanoyl-CoA <=> Lauroyl-CoA + Acetyl-CoA. Lauroyl-CoA + Acetyl-CoA <=> CoA + 3-Oxotetradecanoyl-CoA (R03858, EC 2.3.1.16). Catalysed by acetyl-CoA acyltransferase 2: ACAA2.
9) Lauroyl-CoA <=> 2-trans-Dodecenoyl-CoA. Lauroyl-CoA + FAD <=> 2-trans-Dodecenoyl-CoA + FADH2 (R03857, EC 1.3.3.6). Catalysed by acyl-CoA oxidase: ACOX1, ACOX3.
10) 2-trans-Dodecenoyl-CoA <=> (S)-3-Hydroxydodecanoyl-CoA. (S)-3-Hydroxydodecanoyl-CoA <=> 2-trans-Dodecenoyl-CoA + H2O (R04170, EC 4.2.1.17). Catalysed by enoyl-CoA hydratase / 3-hydroxyacyl-CoA dehydrogenase / 3,2-trans-enoyl-CoA isomerase: EHHADH.
11) (S)-3-Hydroxydodecanoyl-CoA <=> 3-Oxododecanoyl-CoA. (S)-3-Hydroxydodecanoyl-CoA + NAD+ <=> 3-Oxododecanoyl-CoA + NADH + H+ (R04741, EC 1.1.1.35). Catalysed by enoyl-CoA hydratase / 3-hydroxyacyl-CoA dehydrogenase / 3,2-trans-enoyl-CoA isomerase: EHHADH.
12) 3-Oxododecanoyl-CoA <=> Decanoyl-CoA + Acetyl-CoA. Decanoyl-CoA + Acetyl-CoA <=> CoA + 3-Oxododecanoyl-CoA (R04742, EC 2.3.1.16). Catalysed by acetyl-CoA acyltransferase 2: ACAA2.
13) Decanoyl-CoA <=> trans-Dec-2-enoyl-CoA. Decanoyl-CoA + FAD <=> trans-Dec-2-enoyl-CoA + FADH2 (R04754, EC 1.3.3.6). Catalysed by acyl-CoA oxidase: ACOX1, ACOX3.
14) trans-Dec-2-enoyl-CoA <=> (S)-Hydroxydecanoyl-CoA. (S)-Hydroxydecanoyl-CoA <=> trans-Dec-2-enoyl-CoA + H2O (R04744, EC 4.2.1.17). Catalysed by enoyl-CoA hydratase / 3-hydroxyacyl-CoA dehydrogenase / 3,2-trans-enoyl-CoA isomerase: EHHADH.
15) (S)-Hydroxydecanoyl-CoA <=> 3-Oxodecanoyl-CoA. (S)-Hydroxydecanoyl-CoA + NAD+ <=> 3-Oxodecanoyl-CoA + NADH + H+ (R04743, EC 1.1.1.35). Catalysed by enoyl-CoA hydratase / 3-hydroxyacyl-CoA dehydrogenase / 3,2-trans-enoyl-CoA isomerase: EHHADH.
16) 3-Oxodecanoyl-CoA <=> Octanoyl-CoA + Acetyl-CoA. Octanoyl-CoA + Acetyl-CoA <=> CoA + 3-Oxodecanoyl-CoA (R03778, EC 2.3.1.16). Catalysed by acetyl-CoA acyltransferase 2: ACAA2.
17) Octanoyl-CoA <=> trans-Oct-2-enoyl-CoA. Octanoyl-CoA + FAD <=> trans-Oct-2-enoyl-CoA + FADH2 (R03777, EC 1.3.3.6). Catalysed by acyl-CoA oxidase: ACOX1, ACOX3.
18) trans-Oct-2-enoyl-CoA <=> (S)-3-Hydroxyoctanoyl-CoA. (S)-3-Hydroxyoctanoyl-CoA <=> trans-Oct-2-enoyl-CoA + H2O (R04746, EC 4.2.1.17). Catalysed by enoyl-CoA hydratase / 3-hydroxyacyl-CoA dehydrogenase / 3,2-trans-enoyl-CoA isomerase: EHHADH.
19) (S)-3-Hydroxyoctanoyl-CoA <=> 3-Oxooctanoyl-CoA. (S)-3-Hydroxyoctanoyl-CoA + NAD+ <=> 3-Oxooctanoyl-CoA + NADH + H+ (R04745, EC 1.1.1.35). Catalysed by enoyl-CoA hydratase / 3-hydroxyacyl-CoA dehydrogenase / 3,2-trans-enoyl-CoA isomerase: EHHADH.
20) 3-Oxooctanoyl-CoA <=> Hexanoyl-CoA + Acetyl-CoA. Hexanoyl-CoA + Acetyl-CoA <=> CoA + 3-Oxooctanoyl-CoA (R04747, EC 2.3.1.16). Catalysed by acetyl-CoA acyltransferase 2: ACAA2.
21) Hexanoyl-CoA <=> trans-Hex-2-enoyl-CoA. Hexanoyl-CoA + FAD <=> trans-Hex-2-enoyl-CoA + FADH2 (R04751, EC 1.3.3.6). Catalysed by acyl-CoA oxidase: ACOX1, ACOX3.
22) trans-Hex-2-enoyl-CoA <=> (S)-Hydroxyhexanoyl-CoA. (S)-Hydroxyhexanoyl-CoA <=> trans-Hex-2-enoyl-CoA + H2O (R04749, EC 4.2.1.17). Catalysed by enoyl-CoA hydratase / 3-hydroxyacyl-CoA dehydrogenase / 3,2-trans-enoyl-CoA isomerase: EHHADH.
23) (S)-Hydroxyhexanoyl-CoA <=> 3-Oxohexanoyl-CoA. (S)-Hydroxyhexanoyl-CoA + NAD+ <=> 3-Oxohexanoyl-CoA + NADH + H+ (R04748, EC 1.1.1.35). Catalysed by enoyl-CoA hydratase / 3-hydroxyacyl-CoA dehydrogenase / 3,2-trans-enoyl-CoA isomerase: EHHADH.
24) 3-Oxohexanoyl-CoA <=> Butanoyl-CoA + Acetyl-CoA. Acetyl-CoA + Butanoyl-CoA <=> CoA + 3-Oxohexanoyl-CoA (R01177, EC 2.3.1.16). Catalysed by acetyl-CoA acyltransferase 2: ACAA2.
25) Butanoyl-CoA <=> Crotonoyl-CoA. Butanoyl-CoA + FAD <=> FADH2 + Crotonoyl-CoA (R01175, EC 1.3.3.6). Catalysed by acyl-CoA oxidase: ACOX1, ACOX3.
26) Crotonoyl-CoA <=> (S)-3-Hydroxybutanoyl-CoA. (S)-3-Hydroxybutanoyl-CoA <=> Crotonoyl-CoA + H2O (R03026, EC 4.2.1.17). Catalysed by enoyl-CoA hydratase / 3-hydroxyacyl-CoA dehydrogenase / 3,2-trans-enoyl-CoA isomerase: EHHADH.
27) (S)-3-Hydroxybutanoyl-CoA <=> Acetoacetyl-CoA. (S)-3-Hydroxybutanoyl-CoA + NAD+ <=> Acetoacetyl-CoA + NADH + H+ (R01975, EC 1.1.1.35). Catalysed by enoyl-CoA hydratase / 3-hydroxyacyl-CoA dehydrogenase / 3,2-trans-enoyl-CoA isomerase: EHHADH.
28) Acetoacetyl-CoA <=> Acetyl-CoA. 2 Acetyl-CoA <=> CoA + Acetoacetyl-CoA (R00238, EC 2.3.1.16). Catalysed by acetyl-CoA acyltransferase 2: ACAA2.

C10-C20 isoprenoid biosynthesis, non-plant eukaryotes (module M00367, complete in this genome)
1) Dimethylallyl diphosphate + Isopentenyl diphosphate <=> Geranyl diphosphate. Dimethylallyl diphosphate + Isopentenyl diphosphate <=> Diphosphate + Geranyl diphosphate (R01658, EC 2.5.1.1). Catalysed by geranylgeranyl diphosphate synthase, type III: GGPS1 (146439586).
2) Geranyl diphosphate + Isopentenyl diphosphate <=> trans,trans-Farnesyl diphosphate. Geranyl diphosphate + Isopentenyl diphosphate <=> Diphosphate + trans,trans-Farnesyl diphosphate (R02003, EC 2.5.1.10). Catalysed by geranylgeranyl diphosphate synthase, type III: GGPS1.
3) trans,trans-Farnesyl diphosphate + Isopentenyl diphosphate <=> Geranylgeranyl diphosphate. trans,trans-Farnesyl diphosphate + Isopentenyl diphosphate <=> Diphosphate + Geranylgeranyl diphosphate (R02061, EC 2.5.1.29). Catalysed by geranylgeranyl diphosphate synthase, type III: GGPS1.

Creatine pathway (module M00047, complete in this genome)
1) L-Arginine <=> Guanidinoacetate. L-Arginine + Glycine <=> L-Ornithine + Guanidinoacetate (R00565, EC 2.1.4.1). Catalysed by glycine amidinotransferase: GATM (146432698).
2) Guanidinoacetate <=> Creatine. S-Adenosyl-L-methionine + Guanidinoacetate <=> S-Adenosyl-L-homocysteine + Creatine (R01883, EC 2.1.1.2). Catalysed by guanidinoacetate N-methyltransferase: GAMT (146426188).
3) Creatine <=> Phosphocreatine. ATP + Creatine <=> ADP + Phosphocreatine (R01881, EC 2.7.3.2). Catalysed by creatine kinase: CKMT2 (146424202), LOC146425453 (146425453), LOC146432463 (146432463), CKB (146435917).
4) Phosphocreatine <=> Creatinine. Phosphocreatine <=> Creatinine + Orthophosphate (R07420). Non-enzymatic.

Phosphatidylethanolamine (PE) biosynthesis, ethanolamine => PE (module M00092, complete in this genome)
1) Ethanolamine <=> Ethanolamine phosphate. ATP + Ethanolamine <=> ADP + Ethanolamine phosphate (R01468, EC 2.7.1.82). Catalysed by choline/ethanolamine kinase: CHKA (146436491), CHKB (146443004).
2) Ethanolamine phosphate <=> CDP-ethanolamine. CTP + Ethanolamine phosphate <=> Diphosphate + CDP-ethanolamine (R02038, EC 2.7.7.14). Catalysed by ethanolamine-phosphate cytidylyltransferase: PCYT2 (146429466).
3) CDP-ethanolamine <=> Phosphatidylethanolamine. Reaction R02057.

Betaine metabolism, animals, betaine => glycine (module M00974, complete in this genome)
1) Betaine <=> N,N-Dimethylglycine. Betaine + L-Homocysteine <=> N,N-Dimethylglycine + L-Methionine (R02821, EC 2.1.1.5). Catalysed by betaine-homocysteine S-methyltransferase: LOC146424912 (146424912).
2) N,N-Dimethylglycine <=> Sarcosine. Reaction R01565.
3) Sarcosine <=> Glycine. Sarcosine + Tetrahydrofolate + Electron-transferring flavoprotein <=> Glycine + 5,10-Methylenetetrahydrofolate + Reduced electron-transferring flavoprotein (R00611, EC 1.5.8.3). Catalysed by sarcosine dehydrogenase: SARDH (146429834).

Fatty acid elongation in mitochondria (module M00085, partly present)
1) Acyl-CoA + Acetyl-CoA => 3-Oxoacyl-CoA. Acyl-CoA + Acetyl-CoA <=> CoA + 3-Oxoacyl-CoA (R00391, EC 2.3.1.16). Catalysed by acetyl-CoA acyltransferase 2: ACAA2.
2) 3-Oxoacyl-CoA => (3S)-3-Hydroxyacyl-CoA. Reaction R01778.
3) (3S)-3-Hydroxyacyl-CoA => trans-2,3-Dehydroacyl-CoA. Reaction R02685.
4) trans-2,3-Dehydroacyl-CoA => Acyl-CoA. Acyl-CoA + NADP+ <=> trans-2,3-Dehydroacyl-CoA + NADPH + H+ (R07162, EC 1.3.1.38). Catalysed by mitochondrial enoyl-[acyl-carrier protein] reductase / trans-2-enoyl-CoA reductase: MECR.
5) From the substrate of step 1: Butanoyl-CoA + Acetyl-CoA <=> 3-Oxohexanoyl-CoA. Reaction R01177 (ACAA2), as in step 24 of module M00087.
6) 3-Oxohexanoyl-CoA <=> (S)-Hydroxyhexanoyl-CoA. Reaction R04748 (EHHADH), as in step 23 of module M00087.
7) (S)-Hydroxyhexanoyl-CoA <=> trans-Hex-2-enoyl-CoA. Reaction R04749 (EHHADH), as in step 22 of module M00087.
8) trans-Hex-2-enoyl-CoA <=> Hexanoyl-CoA. trans-Hex-2-enoyl-CoA + NADPH + H+ <=> Hexanoyl-CoA + NADP+ (R06985, EC 1.3.1.38). Catalysed by mitochondrial enoyl-[acyl-carrier protein] reductase / trans-2-enoyl-CoA reductase: MECR.
9) Hexanoyl-CoA + Acetyl-CoA <=> 3-Oxooctanoyl-CoA. Reaction R04747 (ACAA2), as in step 20 of module M00087.
10) 3-Oxooctanoyl-CoA <=> (S)-3-Hydroxyoctanoyl-CoA. Reaction R04745 (EHHADH), as in step 19 of module M00087.
11) (S)-3-Hydroxyoctanoyl-CoA <=> trans-Oct-2-enoyl-CoA. Reaction R04746 (EHHADH), as in step 18 of module M00087.
12) trans-Oct-2-enoyl-CoA <=> Octanoyl-CoA. Octanoyl-CoA + NADP+ <=> trans-Oct-2-enoyl-CoA + NADPH + H+ (R03776, EC 1.3.1.38). Catalysed by mitochondrial enoyl-[acyl-carrier protein] reductase / trans-2-enoyl-CoA reductase: MECR.
13) Octanoyl-CoA + Acetyl-CoA <=> 3-Oxodecanoyl-CoA. Reaction R03778 (ACAA2), as in step 16 of module M00087.
14) 3-Oxodecanoyl-CoA <=> (S)-Hydroxydecanoyl-CoA. Reaction R04743 (EHHADH), as in step 15 of module M00087.
15) (S)-Hydroxydecanoyl-CoA <=> trans-Dec-2-enoyl-CoA. Reaction R04744 (EHHADH), as in step 14 of module M00087.
16) trans-Dec-2-enoyl-CoA <=> Decanoyl-CoA. Decanoyl-CoA + NADP+ <=> trans-Dec-2-enoyl-CoA + NADPH + H+ (R04753, EC 1.3.1.38). Catalysed by mitochondrial enoyl-[acyl-carrier protein] reductase / trans-2-enoyl-CoA reductase: MECR.
17) Decanoyl-CoA + Acetyl-CoA <=> 3-Oxododecanoyl-CoA. Reaction R04742 (ACAA2), as in step 12 of module M00087.
18) 3-Oxododecanoyl-CoA <=> (S)-3-Hydroxydodecanoyl-CoA. Reaction R04741 (EHHADH), as in step 11 of module M00087.
19) (S)-3-Hydroxydodecanoyl-CoA <=> 2-trans-Dodecenoyl-CoA. Reaction R04170 (EHHADH), as in step 10 of module M00087.
20) 2-trans-Dodecenoyl-CoA <=> Lauroyl-CoA. Lauroyl-CoA + NADP+ <=> 2-trans-Dodecenoyl-CoA + NADPH + H+ (R03856, EC 1.3.1.38). Catalysed by mitochondrial enoyl-[acyl-carrier protein] reductase / trans-2-enoyl-CoA reductase: MECR.
21) Lauroyl-CoA + Acetyl-CoA <=> 3-Oxotetradecanoyl-CoA. Reaction R03858 (ACAA2), as in step 8 of module M00087.
22) 3-Oxotetradecanoyl-CoA <=> (S)-3-Hydroxytetradecanoyl-CoA. Reaction R04739 (EHHADH), as in step 7 of module M00087.
23) (S)-3-Hydroxytetradecanoyl-CoA <=> trans-Tetradec-2-enoyl-CoA. Reaction R04740 (EHHADH), as in step 6 of module M00087.
24) trans-Tetradec-2-enoyl-CoA <=> Tetradecanoyl-CoA. Tetradecanoyl-CoA + NADP+ <=> trans-Tetradec-2-enoyl-CoA + NADPH + H+ (R03989, EC 1.3.1.38). Catalysed by mitochondrial enoyl-[acyl-carrier protein] reductase / trans-2-enoyl-CoA reductase: MECR.
25) Tetradecanoyl-CoA + Acetyl-CoA <=> 3-Oxopalmitoyl-CoA. Reaction R03991 (ACAA2), as in step 4 of module M00087.
26) 3-Oxopalmitoyl-CoA <=> (S)-3-Hydroxyhexadecanoyl-CoA. Reaction R04737 (EHHADH), as in step 3 of module M00087.
27) (S)-3-Hydroxyhexadecanoyl-CoA <=> trans-Hexadec-2-enoyl-CoA. Reaction R04738 (EHHADH), as in step 2 of module M00087.
28) trans-Hexadec-2-enoyl-CoA <=> Palmitoyl-CoA. Palmitoyl-CoA + NADP+ <=> trans-Hexadec-2-enoyl-CoA + NADPH + H+ (R01278, EC 1.3.1.38). Catalysed by mitochondrial enoyl-[acyl-carrier protein] reductase / trans-2-enoyl-CoA reductase: MECR.

Glycolysis, core module involving three-carbon compounds (module M00002, partly present)
1) Glycerone phosphate <=> D-Glyceraldehyde 3-phosphate. D-Glyceraldehyde 3-phosphate <=> Glycerone phosphate (R01015, EC 5.3.1.1). Catalysed by triosephosphate isomerase (TIM): TPI1 (146445167).
2) D-Glyceraldehyde 3-phosphate <=> 3-Phospho-D-glyceroyl phosphate. Reaction R01061 or R01063.
3) 3-Phospho-D-glyceroyl phosphate <=> 3-Phospho-D-glycerate. Reaction R01512.
4) 3-Phospho-D-glycerate <=> 2-Phospho-D-glycerate. 2-Phospho-D-glycerate <=> 3-Phospho-D-glycerate (R01518, EC 5.4.2.11). Catalysed by 2,3-bisphosphoglycerate-dependent phosphoglycerate mutase: PGAM1 (146435247); bisphosphoglycerate/phosphoglycerate mutase: BPGM (146442714).
5) 2-Phospho-D-glycerate <=> Phosphoenolpyruvate. 2-Phospho-D-glycerate <=> Phosphoenolpyruvate + H2O (R00658, EC 4.2.1.11). Catalysed by enolase 4: ENO4 (146435126).
6) Phosphoenolpyruvate <=> Pyruvate. ATP + Pyruvate <=> ADP + Phosphoenolpyruvate (R00200, EC 2.7.1.40). Catalysed by pyruvate kinase: PKM (146432925).

Fatty acid biosynthesis, initiation (module M00082, partly present)
1) Acetyl-CoA <=> Malonyl-CoA. ATP + Acetyl-CoA + HCO3- <=> ADP + Orthophosphate + Malonyl-CoA (R00742, EC 6.4.1.2). Catalysed by acetyl-CoA carboxylase / biotin carboxylase 2: ACACB (146430211).
2) Malonyl-CoA <=> Malonyl-[acyl-carrier protein]. Malonyl-CoA + Acyl-carrier protein <=> CoA + Malonyl-[acyl-carrier protein] (R01626, EC 2.3.1.85). Catalysed by fatty acid synthase, animal type: FASN.
3) From the substrate of step 1: Acetyl-CoA <=> Acetyl-[acyl-carrier protein]. Acetyl-CoA + Acyl-carrier protein <=> CoA + Acetyl-[acyl-carrier protein] (R01624, EC 2.3.1.85). Catalysed by fatty acid synthase, animal type: FASN.
4) Acetyl-[acyl-carrier protein] + Malonyl-[acyl-carrier protein] <=> Acetoacetyl-[acp]. Reaction R04355 (FASN, OXSM), as in step 1 of module M00083.

Inositol phosphate metabolism, PI=> PIP2 => Ins(1,4,5)P3 => Ins(1,3,4,5)P4 (module M00130, partly present)
1) 1-Phosphatidyl-D-myo-inositol <=> 1-Phosphatidyl-1D-myo-inositol 4-phosphate. ATP + 1-Phosphatidyl-D-myo-inositol <=> ADP + 1-Phosphatidyl-1D-myo-inositol 4-phosphate (R03361, EC 2.7.1.67). Catalysed by phosphatidylinositol 4-kinase B: PI4KB (146427380).
2) 1-Phosphatidyl-1D-myo-inositol 4-phosphate <=> 1-Phosphatidyl-D-myo-inositol 4,5-bisphosphate. Reaction R03469.
3) 1-Phosphatidyl-D-myo-inositol 4,5-bisphosphate <=> D-myo-Inositol 1,4,5-trisphosphate. 1-Phosphatidyl-D-myo-inositol 4,5-bisphosphate + H2O <=> D-myo-Inositol 1,4,5-trisphosphate + 1,2-Diacyl-sn-glycerol (R03435, EC 3.1.4.11). Catalysed by phosphatidylinositol phospholipase C, gamma-1: PLCG1 (146428806), LOC146442518 (146442518); phosphatidylinositol phospholipase C, beta: PLCB2 (146437059), PLCB1 (146438840), PLCB4 (146438841).
4) D-myo-Inositol 1,4,5-trisphosphate <=> 1D-myo-Inositol 1,3,4,5-tetrakisphosphate. ATP + D-myo-Inositol 1,4,5-trisphosphate <=> ADP + 1D-myo-Inositol 1,3,4,5-tetrakisphosphate (R03433, EC 2.7.1.127). Catalysed by 1D-myo-inositol-triphosphate 3-kinase: ITPKA (146436383), ITPKB (146439151).

O-glycan biosynthesis, mucin type core (module M00056, partly present)
1) [Protein]-L-serine + UDP-N-acetyl-D-galactosamine <=> Tn antigen. Reaction R05907.
2) Tn antigen <=> Thomsen-Friedenreich antigen. UDP-D-galactose + Tn antigen <=> UDP + Thomsen-Friedenreich antigen (R05908, EC 2.4.1.122). Catalysed by glycoprotein-N-acetylgalactosamine 3-beta-galactosyltransferase: C1GALT1 (146441002).
3) Thomsen-Friedenreich antigen <=> (Gal)1 (GalNAc)1 (GlcNAc)1 (Ser/Thr)1. UDP-N-acetyl-D-glucosamine + Thomsen-Friedenreich antigen <=> UDP + G00025 (R05912, EC 2.4.1.102). Catalysed by N-acetylglucosaminyltransferase 3, mucin type: GCNT3 (146432808); beta-1,6-N-acetylglucosaminyltransferase 4: GCNT4 (146424878).
4) From the product of step 1: Tn antigen <=> (GalNAc)1 (GlcNAc)1 (Ser/Thr)1. Reaction R05909.
5) (GalNAc)1 (GlcNAc)1 (Ser/Thr)1 <=> (GalNAc)1 (GlcNAc)2 (Ser/Thr)1. UDP-N-acetyl-D-glucosamine + G00028 <=> UDP + G00029 (R05915, EC 2.4.1.148). Catalysed by N-acetylglucosaminyltransferase 3, mucin type: GCNT3.
6) From the product of step 1: Tn antigen <=> (GalNAc)1 (GlcNAc)1 (Ser/Thr)1. Reaction R05910.

Glycine cleavage system (module M00621, partly present)
1) Glycine + Lipoylprotein <=> [Protein]-S8-aminomethyldihydrolipoyllysine + CO2. Reaction R03425.
2) [Protein]-S8-aminomethyldihydrolipoyllysine + Tetrahydrofolate <=> Dihydrolipoylprotein + 5,10-Methylenetetrahydrofolate + Ammonia (R04125, EC 2.1.2.10). Catalysed by glycine cleavage system T protein (aminomethyltransferase): AMT (146431852).
3) Dihydrolipoylprotein <=> Lipoylprotein. Dihydrolipoylprotein + NAD+ <=> Lipoylprotein + NADH + H+ (R03815, EC 1.8.1.4). Catalysed by dihydrolipoyl dehydrogenase: DLD (146443207).
4) From the substrate of step 2: Glycine + Tetrahydrofolate <=> Ammonia + 5,10-Methylenetetrahydrofolate. Glycine + Tetrahydrofolate + NAD+ <=> 5,10-Methylenetetrahydrofolate + Ammonia + CO2 + NADH + H+ (R01221, EC 1.4.1.27). Catalysed by dihydrolipoyl dehydrogenase: DLD; glycine cleavage system T protein (aminomethyltransferase): AMT.

Guanine ribonucleotide degradation, GMP => Urate (module M00959, partly present)
1) GMP <=> Guanosine. GMP + H2O <=> Guanosine + Orthophosphate (R01227, EC 3.1.3.5). Catalysed by 5'-nucleotidase: NT5C1A (146427746), LOC146428154 (146428154), NT5C (146429568), NT5M (146430632), NT5C2 (146435199), LOC146436535 (146436535), NT5C1B (146440322).
2) Guanosine <=> Guanine. Reaction R02147.
3) Guanine <=> Xanthine. Reaction R01676.
4) Xanthine <=> Urate. Xanthine + NAD+ + H2O <=> Urate + NADH + H+ (R02103, EC 1.17.1.4). Catalysed by xanthine dehydrogenase/oxidase: XDH (146439145). Alternatively: Xanthine + H2O + Oxygen <=> Urate + Hydrogen peroxide (R02107, EC 1.17.3.2). Catalysed by xanthine dehydrogenase/oxidase: XDH.

Methionine degradation (module M00035, partly present)
1) L-Methionine <=> S-Adenosyl-L-methionine. Orthophosphate + Diphosphate + S-Adenosyl-L-methionine <=> ATP + L-Methionine + H2O (R00177, EC 2.5.1.6). Catalysed by S-adenosylmethionine synthetase: LOC146424630 (146424630), MAT2A (146428129), MAT2B (146431135), MAT1A (146435495).
2) S-Adenosyl-L-methionine <=> S-Adenosyl-L-homocysteine. Reaction R04858.
3) S-Adenosyl-L-homocysteine <=> L-Homocysteine. Reaction R00192.
4) L-Serine + L-Homocysteine <=> L-Cystathionine. L-Serine + L-Homocysteine <=> L-Cystathionine + H2O (R01290, EC 4.2.1.22). Catalysed by cystathionine beta-synthase: LOC146444109 (146444109), LOC146444110 (146444110).

Inositol phosphate metabolism, Ins(1,3,4)P3 => phytate (module M00132, partly present)
1) 1D-myo-Inositol 1,3,4-trisphosphate <=> 1D-myo-Inositol 1,3,4,6-tetrakisphosphate. ATP + 1D-myo-Inositol 1,3,4-trisphosphate <=> ADP + 1D-myo-Inositol 1,3,4,6-tetrakisphosphate (R03429, EC 2.7.1.159). Catalysed by inositol-1,3,4-trisphosphate 5/6-kinase / inositol-tetrakisphosphate 1-kinase: ITPK1 (146436024).
2) 1D-myo-Inositol 1,3,4,6-tetrakisphosphate <=> 1D-myo-Inositol 1,3,4,5,6-pentakisphosphate. ATP + 1D-myo-Inositol 1,3,4,6-tetrakisphosphate <=> ADP + 1D-myo-Inositol 1,3,4,5,6-pentakisphosphate (R03478, EC 2.7.1.140). Catalysed by inositol-polyphosphate multikinase: IPMK (146435697).
3) 1D-myo-Inositol 1,3,4,5,6-pentakisphosphate <=> Phytic acid. Reaction R05202.

Pentose phosphate pathway, oxidative phase, glucose-6P => ribulose-5P (module M00006, partly present)
1) beta-D-Glucose 6-phosphate <=> D-Glucono-1,5-lactone 6-phosphate. Reaction R02736 or R10907.
2) D-Glucono-1,5-lactone 6-phosphate <=> 6-Phospho-D-gluconate. Reaction R02035.
3) 6-Phospho-D-gluconate <=> D-Ribulose 5-phosphate. 6-Phospho-D-gluconate + NADP+ <=> D-Ribulose 5-phosphate + CO2 + NADPH + H+ (R01528, EC 1.1.1.44). Catalysed by 6-phosphogluconate dehydrogenase: PGD (146428171). Alternatively: 6-Phospho-D-gluconate + NAD+ <=> D-Ribulose 5-phosphate + CO2 + NADH + H+ (R10221, EC 1.1.1.343). Catalysed by 6-phosphogluconate dehydrogenase: PGD.

Acylglycerol degradation (module M00098, partly present)
1) Triacylglycerol <=> 1,2-Diacyl-sn-glycerol. Triacylglycerol + H2O <=> 1,2-Diacyl-sn-glycerol + Fatty acid (R02250, EC 3.1.1.3). Catalysed by patatin-like phospholipase domain-containing protein 2: PNPLA2 (146436508); endothelial lipase: LIPG (146425233).
2) 1,2-Diacyl-sn-glycerol <=> 1-Acylglycerol. 1,2-Diacyl-sn-glycerol + H2O <=> 1-Acylglycerol + Fatty acid (R02687, EC 3.1.1.3). Catalysed by patatin-like phospholipase domain-containing protein 2: PNPLA2; endothelial lipase: LIPG.
3) 1-Acylglycerol <=> Glycerol. Reaction R01351.

UDP-Glc biosynthesis, Glc => UDP-Glc (module M00549, partly present)
1) alpha-D-Glucose <=> alpha-D-Glucose 6-phosphate. ATP + alpha-D-Glucose <=> ADP + alpha-D-Glucose 6-phosphate (R01786, EC 2.7.1.1). Catalysed by hexokinase: LOC146428116 (146428116), HK3 (146431352), LOC146435609 (146435609), HK1 (146435610).
2) alpha-D-Glucose 6-phosphate <=> D-Glucose 1-phosphate. D-Glucose 1-phosphate <=> alpha-D-Glucose 6-phosphate (R00959, EC 5.4.2.2). Catalysed by phosphoglucomutase: PGM1 (146433619).
3) D-Glucose 1-phosphate <=> UDP-glucose. Reaction R00289.

Galactose degradation, Leloir pathway, galactose => alpha-D-glucose-1P (module M00632, partly present)
1) D-Galactose <=> alpha-D-Galactose (R10619, EC 5.1.3.3). Catalysed by aldose 1-epimerase: GALM (146439043).
